L-methionine biosynthesis I in an organism or community that the file does not name
Subsystem of Model Exported from COBRA Toolbox (sybirg/S12_gem), a genome-scale metabolic model of an organism or community that the file does not name. It holds 3 reactions and 3 genes.

1. cob(I)alamin-dependent methionine synthase (HOMOCYSMETB12-RXN)
   5-METHYL-THF-GLU-N + L-homocysteine → L-methionine + H4PteGlun  (unknownCompartment1)
   Genes: RPPX_RS19080

2. cobalamin-independent homocysteine transmethylase;cobalamin-independent methionine synthase;5-methyltetrahydropteroyltriglutamate:homocysteine S-methyltransferase;homocysteine methyltransferase (HOMOCYSMET-RXN)
   5-methyltetrahydropteroyl tri-L-glutamate + L-homocysteine ⇌ tetrahydropteroyl tri-L-glutamate + L-methionine  (unknownCompartment1)
   Genes: RPPX_RS13865

3. 2-iminopropanoate deaminase (RXN-15127)
   2-iminopropanoate + H2O → ammonium + pyruvate  (unknownCompartment1)
   Genes: RPPX_RS09985

Genes: RPPX_RS19080, RPPX_RS13865, RPPX_RS09985